Cardiolipin Biosynthesis CL(10:0/12:0/i-22:0/i-22:0) (SMP0176954, PW178646)

Organism: Homo sapiens
Category: Metabolite Pathway / Metabolic

Description
Cardiolipin (CL) is an important component of the inner mitochondrial membrane where it constitutes about 20% of the total lipid composition. It is essential for the optimal function of numerous enzymes that are involved in mitochondrial energy metabolism (Wikipedia). Cardiolipin biosynthesis occurs mainly in the mitochondria, but there also exists an alternative synthesis route for CDP-diacylglycerol that takes place in the endoplasmic reticulum. This second route may supplement this pathway. All membrane-localized enzymes are coloured dark green in the image. First, dihydroxyacetone phosphate (or glycerone phosphate) from glycolysis is used by the cytosolic enzyme glycerol-3-phosphate dehydrogenase [NAD(+)] to synthesize sn-glycerol 3-phosphate. Second, the mitochondrial outer membrane enzyme glycerol-3-phosphate acyltransferase esterifies an acyl-group to the sn-1 position of sn-glycerol 3-phosphate to form 1-acyl-sn-glycerol 3-phosphate (lysophosphatidic acid or LPA). Third, the enzyme 1-acyl-sn-glycerol-3-phosphate acyltransferase converts LPA into phosphatidic acid (PA or 1,2-diacyl-sn-glycerol 3-phosphate) by esterifying an acyl-group to the sn-2 position of the glycerol backbone. PA is then transferred to the inner mitochondrial membrane to continue cardiolipin synthesis. Fourth, magnesium-dependent phosphatidate cytidylyltransferase catalyzes the conversion of PA into CDP-diacylglycerol. Fifth, CDP-diacylglycerol--glycerol-3-phosphate 3-phosphatidyltransferase synthesizes phosphatidylglycerophosphate (PGP). Sixth, phosphatidylglycerophosphatase and protein-tyrosine phosphatase dephosphorylates PGP to form phosphatidylglycerol (PG). Last, cardiolipin synthase catalyzes the synthesis of cardiolipin by transferring a phosphatidyl group from a second CDP-diacylglycerol to PG. It requires a divalent metal cation cofactor.

Proteins
Glycerol-3-phosphate dehydrogenase [NAD(+)], cytoplasmic (GPD1, P21695); 1-Acyl-sn-glycerol-3-phosphate acyltransferase epsilon (AGPAT5, Q9NUQ2); Phosphatidate cytidylyltransferase 2 (CDS2, O95674); CDP-diacylglycerol--glycerol-3-phosphate 3-phosphatidyltransferase, mitochondrial (PGS1, Q32NB8); Phosphatidylglycerophosphatase and protein-tyrosine phosphatase 1 (PTPMT1, Q8WUK0); Cardiolipin synthase (CRLS1, Q9UJA2); Glycerol-3-phosphate acyltransferase

Genes in the diagram
GPAM

Metabolites
CDP-DG(10:0/12:0); CDP-DG(i-22:0/i-22:0); Coenzyme A; Cytidine monophosphate; Cytidine triphosphate; Decanoyl-CoA; Dihydroxyacetone phosphate; Glycerol 3-phosphate; Hydrogen Ion; Lauroyl-CoA; LysoPA(10:0/0:0); NAD; NADH; PA(10:0/12:0); PG(16:0/16:0); PGP(10:0/12:0); Phosphate; Pyrophosphate; Water

Reactions among these elements
1. Dihydroxyacetone phosphate + NADH => Glycerol 3-phosphate + NAD; catalysed by Glycerol-3-phosphate dehydrogenase [NAD(+)], cytoplasmic (GPD1)
2. Decanoyl-CoA + Glycerol 3-phosphate => Coenzyme A + LysoPA(10:0/0:0); catalysed by Glycerol-3-phosphate acyltransferase (GPAM), glycerol-3-phosphate acyltransferase
3. LysoPA(10:0/0:0) + Lauroyl-CoA => Coenzyme A + PA(10:0/12:0); catalysed by 1-Acyl-sn-glycerol-3-phosphate acyltransferase epsilon

References
PMID 16678169, PMID 21173190, PMID 22409430, PMID 18238778, PMID 16460752, PMID 24549054, PMID 7772607, PMID 14702039, PMID 17974005